beta-Alanine Metabolism (SMP0430751)

Organism: Halococcus morrhuae DSM 1307
Category: Metabolite Pathway / Metabolic
Propagated by homology from SMP0000915

Description
Beta-Alanine metabolism starts as a product of aspartate metabolism. Aspartate is decarboxylated by aspartate 1-decarboxylase, releasing carbon dioxide and beta-alanine. Beta-Alanine is then metabolized through a pantothenate synthease resulting in pantothenic acid. Pantothenic acid then undergoes phosphorylation through an ATP-driven pantothenate kinase, resulting in D-4-phosphopantothenate. Pantothenate, vitamin B5, is a precursor for synthesis of 4'-phosphopantetheine moiety of coenzyme A and acyl carrier protein. Plants and microorganisms can synthesize pantothenate de novo, but animals must obtain it from diet. Enzymes of beta-alanine metabolism are targets for anti-microbial drugs.